# Propanoate metabolism - Enterobacteriaceae bacterium FGI 57
KEGG pathway ebf00640
Organism: Enterobacteriaceae bacterium FGI 57 (Prokaryotes > Bacteria > Enterobacteria > unclassified Enterobacteriaceae)
Projected from a reference pathway through KEGG orthologs, so not all of it need apply to this organism.
Class: Metabolism > Carbohydrate metabolism

Reactions:
  Propenoyl-CoA <=> 3-Hydroxypropionyl-CoA. 3-Hydroxypropionyl-CoA <=> Propenoyl-CoA + H2O (R03045, EC 4.2.1.17). Catalysed by enoyl-CoA hydratase: D782_2327; 3-hydroxyacyl-CoA dehydrogenase / enoyl-CoA hydratase / 3-hydroxybutyryl-CoA epimerase: 3-hydroxyacyl-CoA dehydrogenase (D782_1326); 3-hydroxyacyl-CoA dehydrogenase / enoyl-CoA hydratase / 3-hydroxybutyryl-CoA epimerase / enoyl-CoA isomerase: D782_4309.
  Oxaloacetate + Propanoyl-CoA <=> 2-Methylcitrate. 2-Methylcitrate + CoA <=> Propanoyl-CoA + Oxaloacetate + H2O (R00931, EC 2.3.3.5). Catalysed by 2-methylcitrate synthase: D782_1871.
  2-Methylcitrate => (Z)-But-2-ene-1,2,3-tricarboxylate. 2-Methylcitrate <=> (Z)-But-2-ene-1,2,3-tricarboxylate + H2O (R04424, EC 4.2.1.79). Catalysed by 2-methylcitrate dehydratase: D782_1872.
  (Z)-But-2-ene-1,2,3-tricarboxylate <=> (2S,3R)-3-Hydroxybutane-1,2,3-tricarboxylate. (2S,3R)-3-Hydroxybutane-1,2,3-tricarboxylate <=> (Z)-But-2-ene-1,2,3-tricarboxylate + H2O (R04425, EC 4.2.1.99). Catalysed by aconitate hydratase 2 / 2-methylisocitrate dehydratase: D782_3751; aconitate hydratase A / 2-methylisocitrate dehydratase: D782_2428.
  (2S,3R)-3-Hydroxybutane-1,2,3-tricarboxylate <=> Succinate. (2S,3R)-3-Hydroxybutane-1,2,3-tricarboxylate <=> Pyruvate + Succinate (R00409, EC 4.1.3.30). Catalysed by isocitrate/methylisocitrate lyase: D782_4258; methylisocitrate lyase: D782_1870.
  Propanoyl-CoA <=> Propionyladenylate. Propionyladenylate + CoA <=> AMP + Propanoyl-CoA (R00926, EC 6.2.1.1, 6.2.1.17). Catalysed by acetyl-CoA synthetase: D782_4186; propionyl-CoA synthetase: D782_1873.
  Propionyladenylate <=> Propanoate. ATP + Propanoate <=> Diphosphate + Propionyladenylate (R01354, EC 6.2.1.1, 6.2.1.17). Catalysed by acetyl-CoA synthetase: D782_4186; propionyl-CoA synthetase: D782_1873.
  Propanoyl phosphate <=> Propanoyl-CoA. Propanoyl-CoA + Orthophosphate <=> Propanoyl phosphate + CoA (R00921, EC 2.3.1.8). Catalysed by phosphate acetyltransferase: D782_1374.
  2-Oxobutanoate <=> Propanoyl-CoA. 2-Oxobutanoate + CoA <=> Propanoyl-CoA + Formate (R06987, EC 2.3.1.54). Catalysed by formate C-acetyltransferase: D782_0578, D782_2909.
  Enzyme N6-(dihydrolipoyl)lysine => Enzyme N6-(lipoyl)lysine. Enzyme N6-(dihydrolipoyl)lysine + NAD+ <=> Enzyme N6-(lipoyl)lysine + NADH + H+ (R07618, EC 1.8.1.4). Catalysed by dihydrolipoyl dehydrogenase: D782_3754.
  Propanoate <=> Propanoyl phosphate. ATP + Propanoate <=> ADP + Propanoyl phosphate (R01353, EC 2.7.2.1, 2.7.2.15). Catalysed by acetate kinase: D782_1375; propionate kinase: D782_0577.
  Propenoyl-CoA => Propanoyl-CoA. Propanoyl-CoA + NADP+ <=> Propenoyl-CoA + NADPH + H+ (R00919, EC 1.3.1.-). Catalysed by acrylyl-CoA reductase (NADPH): D782_0447.
  beta-Alanine <=> 3-Oxopropanoate. beta-Alanine + 2-Oxoglutarate <=> 3-Oxopropanoate + L-Glutamate (R00908, EC 2.6.1.19). Catalysed by 4-aminobutyrate aminotransferase: D782_2776; 4-aminobutyrate aminotransferase / (S)-3-amino-2-methylpropionate transaminase / 5-aminovalerate transaminase: D782_2802.
  Acetyl-CoA => Malonyl-CoA. ATP + Acetyl-CoA + HCO3- <=> ADP + Orthophosphate + Malonyl-CoA (R00742, EC 6.4.1.2). Catalysed by acetyl-CoA carboxylase, biotin carboxylase subunit: biotin carboxylase (D782_0442); acetyl-CoA carboxylase carboxyl transferase subunit alpha: D782_3686; acetyl-CoA carboxylase carboxyl transferase subunit beta: D782_1347; acetyl-CoA carboxylase biotin carboxyl carrier protein: D782_0443.
  Succinate <=> Succinyl-CoA. ATP + Succinate + CoA <=> ADP + Orthophosphate + Succinyl-CoA (R00405, EC 6.2.1.5). Catalysed by succinyl-CoA synthetase alpha subunit: D782_3128; succinyl-CoA synthetase beta subunit: D782_3129.
  Glycerone phosphate => Methylglyoxal. Glycerone phosphate <=> Methylglyoxal + Orthophosphate (R01016, EC 4.2.3.3). Catalysed by methylglyoxal synthase: D782_2851.
  Methylglyoxal => Hydroxyacetone. Methylglyoxal + NADPH + H+ <=> Hydroxyacetone + NADP+ (R02528, EC 1.1.1.-). Catalysed by NADP-dependent alcohol dehydrogenase: D782_0680.
  Hydroxyacetone => Propane-1,2-diol. Propane-1,2-diol + NAD+ <=> Hydroxyacetone + NADH + H+ (R10717, EC 1.1.1.6). Catalysed by glycerol dehydrogenase: D782_4414.
  (S)-Lactaldehyde <=> Methylglyoxal. (S)-Lactaldehyde + NAD+ <=> Methylglyoxal + NADH + H+ (R10715, EC 1.1.1.6). Catalysed by glycerol dehydrogenase: D782_4414.

Modules complete in this genome:
  Methylcitrate cycle (M00982)
